A KEGG organism pathway
Organism: Sphingopyxis sp. USTB-05 (Prokaryotes > Bacteria > Alphaproteobacteria > Sphingopyxis)
The steps and any description are KEGG's general ones. This genome's genes are matched to them by orthology.
Only part of this genome's gene assignments is listed here.

Reactions
UDP-N-acetyl-alpha-D-glucosamine => UDP-N-acetyl-3-(1-carboxyvinyl)-D-glucosamine. Phosphoenolpyruvate + UDP-N-acetyl-alpha-D-glucosamine <=> UDP-N-acetyl-3-(1-carboxyvinyl)-D-glucosamine + Orthophosphate (R00660, EC 2.5.1.7). Catalysed by UDP-N-acetylglucosamine 1-carboxyvinyltransferase: murA (KEC45_03145).
UDP-N-acetyl-3-(1-carboxyvinyl)-D-glucosamine => UDP-N-acetylmuramate. UDP-N-acetylmuramate + NAD+ <=> UDP-N-acetyl-3-(1-carboxyvinyl)-D-glucosamine + NADH + H+ (R03191, EC 1.3.1.98). Catalysed by UDP-N-acetylmuramate dehydrogenase: murB (KEC45_12775).
UDP-N-acetylmuramoyl-L-alanine => UDP-N-acetylmuramoyl-L-alanyl-D-glutamate. ATP + UDP-N-acetylmuramoyl-L-alanine + D-Glutamate <=> ADP + Orthophosphate + UDP-N-acetylmuramoyl-L-alanyl-D-glutamate (R02783, EC 6.3.2.9). Catalysed by UDP-N-acetylmuramoylalanine--D-glutamate ligase: murD (KEC45_12795).
UDP-N-acetylmuramoyl-L-alanyl-gamma-D-glutamyl-L-lysine + D-Alanyl-D-alanine => UDPMurNAc(oyl-L-Ala-D-gamma-Glu-L-Lys-D-Ala-D-Ala). ATP + UDP-N-acetylmuramoyl-L-alanyl-gamma-D-glutamyl-L-lysine + D-Alanyl-D-alanine <=> ADP + Orthophosphate + UDPMurNAc(oyl-L-Ala-D-gamma-Glu-L-Lys-D-Ala-D-Ala) (R04573, EC 6.3.2.10). Catalysed by UDP-N-acetylmuramoyl-tripeptide--D-alanyl-D-alanine ligase: KEC45_12805.
UDPMurNAc(oyl-L-Ala-D-gamma-Glu-L-Lys-D-Ala-D-Ala) + di-trans,poly-cis-Undecaprenyl phosphate => MurAc(oyl-L-Ala-D-gamma-Glu-L-Lys-D-Ala-D-Ala)-diphospho-undecaprenol. UDPMurNAc(oyl-L-Ala-D-gamma-Glu-L-Lys-D-Ala-D-Ala) + di-trans,poly-cis-Undecaprenyl phosphate <=> UMP + MurAc(oyl-L-Ala-D-gamma-Glu-L-Lys-D-Ala-D-Ala)-diphospho-undecaprenol (R05629, EC 2.7.8.13). Catalysed by phospho-N-acetylmuramoyl-pentapeptide-transferase: mraY (KEC45_12800).
MurAc(oyl-L-Ala-D-gamma-Glu-L-Lys-D-Ala-D-Ala)-diphospho-undecaprenol => Undecaprenyl-diphospho-N-acetylmuramoyl-(N-acetylglucosamine)-L-alanyl-gamma-D-glutamyl-L-lysyl-D-alanyl-D-alanine. MurAc(oyl-L-Ala-D-gamma-Glu-L-Lys-D-Ala-D-Ala)-diphospho-undecaprenol + UDP-N-acetyl-alpha-D-glucosamine <=> Undecaprenyl-diphospho-N-acetylmuramoyl-(N-acetylglucosamine)-L-alanyl-gamma-D-glutamyl-L-lysyl-D-alanyl-D-alanine + UDP (R05662, EC 2.4.1.227). Catalysed by UDP-N-acetylglucosamine--N-acetylmuramyl-(pentapeptide) pyrophosphoryl-undecaprenol N-acetylglucosamine transferase: murG (KEC45_12785).
UDP-N-acetylmuramoyl-L-alanyl-D-glutamate => UDP-N-acetylmuramoyl-L-alanyl-gamma-D-glutamyl-meso-2,6-diaminopimelate. ATP + UDP-N-acetylmuramoyl-L-alanyl-D-glutamate + meso-2,6-Diaminoheptanedioate <=> ADP + Orthophosphate + UDP-N-acetylmuramoyl-L-alanyl-gamma-D-glutamyl-meso-2,6-diaminopimelate (R02788, EC 6.3.2.13). Catalysed by UDP-N-acetylmuramoyl-L-alanyl-D-glutamate--2,6-diaminopimelate ligase: KEC45_12810.
UDP-N-acetylmuramoyl-L-alanyl-gamma-D-glutamyl-meso-2,6-diaminopimelate + D-Alanyl-D-alanine => UDP-N-acetylmuramoyl-L-alanyl-D-glutamyl-6-carboxy-L-lysyl-D-alanyl-D-alanine. ATP + UDP-N-acetylmuramoyl-L-alanyl-gamma-D-glutamyl-meso-2,6-diaminopimelate + D-Alanyl-D-alanine <=> ADP + Orthophosphate + UDP-N-acetylmuramoyl-L-alanyl-D-glutamyl-6-carboxy-L-lysyl-D-alanyl-D-alanine (R04617, EC 6.3.2.10). Catalysed by UDP-N-acetylmuramoyl-tripeptide--D-alanyl-D-alanine ligase: KEC45_12805.
UDP-N-acetylmuramoyl-L-alanyl-D-glutamyl-6-carboxy-L-lysyl-D-alanyl-D-alanine + di-trans,poly-cis-Undecaprenyl phosphate => Undecaprenyl-diphospho-N-acetylmuramoyl-L-alanyl-D-glutamyl-meso-2,6-diaminopimeloyl-D-alanyl-D-alanine. UDP-N-acetylmuramoyl-L-alanyl-D-glutamyl-6-carboxy-L-lysyl-D-alanyl-D-alanine + di-trans,poly-cis-Undecaprenyl phosphate <=> UMP + Undecaprenyl-diphospho-N-acetylmuramoyl-L-alanyl-D-glutamyl-meso-2,6-diaminopimeloyl-D-alanyl-D-alanine (R05630, EC 2.7.8.13). Catalysed by phospho-N-acetylmuramoyl-pentapeptide-transferase: mraY.
Undecaprenyl-diphospho-N-acetylmuramoyl-L-alanyl-D-glutamyl-meso-2,6-diaminopimeloyl-D-alanyl-D-alanine => Undecaprenyl-diphospho-N-acetylmuramoyl-(N-acetylglucosamine)-L-alanyl-D-glutamyl-meso-2,6-diaminopimeloyl-D-alanyl-D-alanine. Undecaprenyl-diphospho-N-acetylmuramoyl-L-alanyl-D-glutamyl-meso-2,6-diaminopimeloyl-D-alanyl-D-alanine + UDP-N-acetyl-alpha-D-glucosamine <=> Undecaprenyl-diphospho-N-acetylmuramoyl-(N-acetylglucosamine)-L-alanyl-D-glutamyl-meso-2,6-diaminopimeloyl-D-alanyl-D-alanine + UDP (R05032, EC 2.4.1.227). Catalysed by UDP-N-acetylglucosamine--N-acetylmuramyl-(pentapeptide) pyrophosphoryl-undecaprenol N-acetylglucosamine transferase: murG.
UDP-N-acetyl-3-(1-carboxyvinyl)-D-glucosamine => UDP-N-acetylmuramate. UDP-N-acetylmuramate + NADP+ <=> UDP-N-acetyl-3-(1-carboxyvinyl)-D-glucosamine + NADPH + H+ (R03192, EC 1.3.1.98). Catalysed by UDP-N-acetylmuramate dehydrogenase: murB.
trans,trans-Farnesyl diphosphate => di-trans,poly-cis-Undecaprenyl diphosphate. trans,trans-Farnesyl diphosphate + 8 Isopentenyl diphosphate <=> di-trans,poly-cis-Undecaprenyl diphosphate + 8 Diphosphate (R06447, EC 2.5.1.31). Catalysed by undecaprenyl diphosphate synthase: uppS (KEC45_13185).

Other genes on the map
KEC45_12815: penicillin-binding protein 2 [K03587; EC 3.4.16.4]
mtgA (KEC45_12030): peptidoglycan glycosyltransferase [K03814; EC 2.4.99.28]
KEC45_21805: transglycosylase domain-containing protein [K05366; EC 2.4.99.28, 3.4.16.4]
pbpC (KEC45_16240): penicillin-binding protein 1C [K05367; EC 2.4.99.28]
mrdA (KEC45_06520): penicillin-binding protein 2 [K05515; EC 3.4.16.4]
rodA (KEC45_06515): peptidoglycan glycosyltransferase [K05837; EC 2.4.99.28]

The pathway described above: Peptidoglycan biosynthesis - Sphingopyxis sp. USTB-05
KEGG pathway spus00550
Class: Metabolism > Glycan biosynthesis and metabolism
